One subsystem of 1316411.3 (emmamglass/Bacterial_Pathogens_GENRE_Database), a genome-scale metabolic model of Streptococcus sp. HSISS2: 15 reactions and 18 genes.
The model file names no subsystems; reactions are grouped by the subsystem or pathway that their identifiers have in BiGG, VMH, KEGG or MetaCyc, so a group may be only a fragment of its pathway.
The model names genes by KEGG entries, such as fpr:FP2_02770. These are probably homologs, not this organism's own genes.

1. S-Adenosyl-L-Methionine:Cobalt-Precorrin-5B (C1)-Methyltransferase, EC 2.1.1.195
   S-Adenosyl-L-methionine + Cobalt-precorrin 5B <=> S-Adenosyl-homocysteine + Cobalt-precorrin 6 + H+  (cytosol)
   Genes: fpr:FP2_02770 or pth:PTH_0951 or fpa:FPR_29210 or fpra:CG447_11805

2. rxn07588, EC 2.1.1.-, 2.1.1.132
   S-Adenosyl-L-methionine + Cobalt-precorrin 6B <=> Cobalt-precorrin 7 + S-Adenosyl-homocysteine + H+  (cytosol)
   Genes: csq:CSCA_5070 or cbv:U729_256

3. rxn11665
   Mg-Protoporphyrin IX 13-monomethyl ester + H2O + A <=> 13(1)-Hydroxy-Mg-protoporphyrin IX 13-monomethyl ester + AH2  (cytosol)
   Genes: tur:AT726_06940 or cyj:Cyan7822_3999

4. rxn11666
   13(1)-Hydroxy-Mg-protoporphyrin IX 13-monomethyl ester + A <=> 13(1)-Oxo-Mg-protoporphyrin IX 13-monomethyl ester + AH2  (cytosol)
   Genes: tur:AT726_06940 or cyj:Cyan7822_3999

5. rxn11667
   13(1)-Oxo-Mg-protoporphyrin IX 13-monomethyl ester + A <=> Divinylprotochlorophyllide + AH2  (cytosol)
   Genes: tur:AT726_06940 or cyj:Cyan7822_3999

6. Anaerobic Cobalt Chelatase, EC 4.99.1.3
   Co2+ + Sirohydrochlorin <=> Cobalt-precorrin 2 + 2 H+  (cytosol)
   Genes: lgo:JCM16774_2166 or kal:KALB_1452

7. CobT, EC 2.4.2.21
   Dimethylbenzimidazole + Nicotinate ribonucleotide <=> alpha-Ribazole 5'-phosphate + H+ + Niacin  (cytosol)
   Genes: bpl:BURPS1106A_1037 or bpsa:BBU_1201

8. alpha-ribazole 5-phosphate phosphatase, EC 3.1.3.73
   H2O + alpha-Ribazole 5'-phosphate => alpha-Ribazole + Phosphate  (cytosol)
   Genes: thep:DYI95_010310

9. Uroporphyrinogen Iii Decarboxylase, EC 4.1.1.37
   UroporphyrinogenIII + 4 H+ => CoproporphyrinogenIII + 4 CO2  (cytosol)
   Genes: scp:HMPREF0833_11734

10. Coproporphyrinogen-Iii:S-Adenosyl-L-Methionine Oxidoreductase(Decarboxylating), EC 1.3.98.3, 1.3.99.22
   2 S-Adenosyl-L-methionine + CoproporphyrinogenIII <=> ProtoporphyrinogenIX + 2 5'-Deoxyadenosine + 2 CO2 + 2 L-Methionine  (cytosol)
   Genes: bwh:A9C19_05950

11. protoporphyrinogen IX:menaquinone oxidoreductase, EC 1.3.5.3
   ProtoporphyrinogenIX + 3 mql7 <=> Protoporphyrin + 3 Menaquinol  (cytosol)

12. FCLT, EC 4.99.1.1
   Protoporphyrin + Fe2+ <=> Heme + 2 H+  (cytosol)
   Genes: scp:HMPREF0833_11173

13. RXN-10642, EC 4.1.1.37
   UroporphyrinogenI + 4 H+ => CoproporphyrinogenI + 4 CO2  (cytosol)
   Genes: scp:HMPREF0833_11734

14. adenosylcobyric acid synthase (glutamine-hydrolysing), EC 6.3.5.10
   Adenosyl cobyrinate diamide + 4 H2O + 4 ATP + 4 L-Glutamine <=> Adenosylcobyric acid + 4 ADP + 4 Phosphate + 4 L-Glutamate + 4 H+  (cytosol)
   Genes: metf:CFE53_05520

15. Glutamate--Trna Ligase, EC 6.1.1.17, 6.1.1.24
   tRNA-Glu + ATP + L-Glutamate <=> L-Glutamyl-tRNA-Glu + PPi + AMP + H+  (cytosol)
   Genes: strs:SSAL8618_09300

Genes: fpr:FP2_02770, pth:PTH_0951, fpa:FPR_29210, fpra:CG447_11805, tur:AT726_06940, cyj:Cyan7822_3999, lgo:JCM16774_2166, kal:KALB_1452, bpl:BURPS1106A_1037, bpsa:BBU_1201, scp:HMPREF0833_11734, thep:DYI95_010310, strs:SSAL8618_09300, csq:CSCA_5070, cbv:U729_256, metf:CFE53_05520, scp:HMPREF0833_11173, bwh:A9C19_05950

Subsystem: Porphyrin and chlorophyll metabolism